Cardiolipin Biosynthesis CL(i-15:0/20:0/i-24:0/25:0) (SMP0712401)

Organism: Rattus norvegicus
Category: Metabolite Pathway / Metabolic
Propagated by homology from SMP0246411

Summary:
Cardiolipin (CL) is an important component of the inner mitochondrial membrane where it constitutes about 20% of the total lipid composition. It is essential for the optimal function of numerous enzymes that are involved in mitochondrial energy metabolism (Wikipedia). Cardiolipin biosynthesis occurs mainly in the mitochondria, but there also exists an alternative synthesis route for CDP-diacylglycerol that takes place in the endoplasmic reticulum. This second route may supplement this pathway. All membrane-localized enzymes are coloured dark green in the image. First, dihydroxyacetone phosphate (or glycerone phosphate) from glycolysis is used by the cytosolic enzyme glycerol-3-phosphate dehydrogenase [NAD(+)] to synthesize sn-glycerol 3-phosphate. Second, the mitochondrial outer membrane enzyme glycerol-3-phosphate acyltransferase esterifies an acyl-group to the sn-1 position of sn-glycerol 3-phosphate to form 1-acyl-sn-glycerol 3-phosphate (lysophosphatidic acid or LPA). Third, the enzyme 1-acyl-sn-glycerol-3-phosphate acyltransferase converts LPA into phosphatidic acid (PA or 1,2-diacyl-sn-glycerol 3-phosphate) by esterifying an acyl-group to the sn-2 position of the glycerol backbone. PA is then transferred to the inner mitochondrial membrane to continue cardiolipin synthesis. Fourth, magnesium-dependent phosphatidate cytidylyltransferase catalyzes the conversion of PA into CDP-diacylglycerol. Fifth, CDP-diacylglycerol--glycerol-3-phosphate 3-phosphatidyltransferase synthesizes phosphatidylglycerophosphate (PGP). Sixth, phosphatidylglycerophosphatase and protein-tyrosine phosphatase dephosphorylates PGP to form phosphatidylglycerol (PG). Last, cardiolipin synthase catalyzes the synthesis of cardiolipin by transferring a phosphatidyl group from a second CDP-diacylglycerol to PG. It requires a divalent metal cation cofactor.

References:
PMID 15057822, PMID 22673903, PMID 15489334, PMID 15632090